Reactions with no subsystem in an organism or community that the file does not name (part 1 of 2)
Subsystem of GEM_ADVE_OB3b_pMMO_UT (junwony/OB3b_GEM), a genome-scale metabolic model of an organism or community that the file does not name. It holds 175 reactions and 195 genes.

reaction | equation | compartment | EC | gene rule | PMID
rxn05250_c0: FACOAL160(ISO) | ATP + CoA + fa6 -> PPi + AMP + fa6coa | cytosol | 6.2.1.3 | ADVE02_v2_30026 and ADVE02_v2_12534 and ADVE02_v2_30029 and ADVE02_v2_11405 and ADVE02_v2_12278 and ADVE02_v2_30024 and ADVE02_v2_10271 and ADVE02_v2_12525 and ADVE02_v2_30027 | -
rxn10219_c0: isohexadecanoyl-1-acylglycerol-3-phosphate O-acyltransferase | fa6coa + 1-isohexadecanoyl-sn-glycerol 3-phosphate -> CoA + H+ + 1,2-diisohexadecanoyl-sn-glycerol 3-phosphate | cytosol | 2.3.1.51 | ADVE02_v2_10240 and ADVE02_v2_13042 | -
rxn10225_c0: isohexadecanoyl-phosphatidate cytidylyltransferase | CTP + 1,2-diisohexadecanoyl-sn-glycerol 3-phosphate <-> PPi + H+ + CDP-1,2-diisohexadecanoylglycerol | cytosol | 2.7.7.41 | ADVE02_v2_13501 and ADVE02_v2_10560 | -
rxn10231_c0: isohexadecanoyl-CDPdiacylglycerol-serine O-phosphatidyltransferase | L-Serine + CDP-1,2-diisohexadecanoylglycerol -> CMP + 2 H+ + Diisohexadecanoylphosphatidylserine | cytosol | 2.7.8.8 | ADVE02_v2_14465 | -
rxn10237_c0: isohexadecanoyl-phosphatidylserine decarboxylase | 2 H+ + Diisohexadecanoylphosphatidylserine <-> CO2 + Diisohexadecanoylphosphatidylethanolamine | cytosol | 4.1.1.65 | ADVE02_v2_14466 | -
rxn10264_c0: isohexadecanoyl-CDPdiacylglycerol:sn-glycerol-3-phosphate 3-phosphatidyltransferase | Glycerol-3-phosphate + CDP-1,2-diisohexadecanoylglycerol <-> CMP + Diisohexadecanoylphosphatidylglycerophosphate | cytosol | 2.7.8.5 | ADVE02_v2_10059 and ADVE02_v2_14390 | -
rxn10210_c0: isohexadecanoyl-glycerol-3-phosphate O-acyltransferase | Glycerol-3-phosphate + fa6coa -> CoA + 1-isohexadecanoyl-sn-glycerol 3-phosphate | cytosol | 2.3.1.15 | ADVE02_v2_14384 and ADVE02_v2_10432 | -
rxn05456_c0: 14-methyl-pentadecanoyl-ACP:[acyl-carrier-protein] transferase | CoA + 2 H+ + 14-methyl-pentadecanoyl-ACP <-> fa6coa + ACP | cytosol | 2.3.1.0 | ADVE02_v2_11404 and ADVE02_v2_30102 and ADVE02_v2_20093 and ADVE02_v2_20096 and ADVE02_v2_30103 and ADVE02_v2_20094 and ADVE02_v2_30104 and ADVE02_v2_20095 and ADVE02_v2_20091 and ADVE02_v2_20097 and ADVE02_v2_30101 and ADVE02_v2_20076 | -
rxn05457_c0: [Acyl-carrier-protein] acetyltransferase | CoA + Myristoyl-ACP <-> Myristoyl-CoA + ACP | cytosol | - | ADVE02_v2_11404 and ADVE02_v2_30102 and ADVE02_v2_20093 and ADVE02_v2_20096 and ADVE02_v2_30103 and ADVE02_v2_20094 and ADVE02_v2_30104 and ADVE02_v2_20095 and ADVE02_v2_20091 and ADVE02_v2_20097 and ADVE02_v2_30101 and ADVE02_v2_20076 | -
rxn10203_c0: myristoyl-glycerol-3-phosphate O-acyltransferase | Glycerol-3-phosphate + Myristoyl-CoA -> CoA + 1-tetradecanoyl-sn-glycerol 3-phosphate | cytosol | 2.3.1.15 | ADVE02_v2_14384 and ADVE02_v2_10432 | -
rxn10212_c0: myristoyl-1-acylglycerol-3-phosphate O-acyltransferase | H+ + Myristoyl-CoA + 1-tetradecanoyl-sn-glycerol 3-phosphate -> CoA + 1,2-ditetradecanoyl-sn-glycerol 3-phosphate | cytosol | 2.3.1.51 | ADVE02_v2_10240 and ADVE02_v2_13042 | -
rxn05459_c0: stearyl-ACP:[acyl-carrier-protein] transferase | CoA + H+ + Octodecanoyl-ACP <-> strcoa + ACP | cytosol | 2.3.1.3 | ADVE02_v2_11404 and ADVE02_v2_30102 and ADVE02_v2_20093 and ADVE02_v2_20096 and ADVE02_v2_30103 and ADVE02_v2_20094 and ADVE02_v2_20091 and ADVE02_v2_30104 and ADVE02_v2_20097 and ADVE02_v2_30101 and ADVE02_v2_20095 and ADVE02_v2_20076 | -
rxn10213_c0: stearoyl-1-acylglycerol-3-phosphate O-acyltransferase | H+ + strcoa + 1-octadecanoyl-sn-glycerol 3-phosphate -> CoA + 1,2-dioctadecanoyl-sn-glycerol 3-phosphate | cytosol | 2.3.1.51 | ADVE02_v2_10240 and ADVE02_v2_13042 | -
rxn05453_c0: 13-methyl-tetra-decanoyl-ACP:[acyl-carrier-protein] transferase | CoA + 2 H+ + 13-methyl-tetra-decanoyl-ACP <-> fa3coa + ACP | cytosol | 2.3.1.0 | ADVE02_v2_11404 and ADVE02_v2_30102 and ADVE02_v2_20093 and ADVE02_v2_20096 and ADVE02_v2_30103 and ADVE02_v2_20094 and ADVE02_v2_20091 and ADVE02_v2_20095 and ADVE02_v2_30104 and ADVE02_v2_20097 and ADVE02_v2_30101 and ADVE02_v2_20076 | -
rxn10208_c0: isopentadecanoyl-glycerol-3-phosphate O-acyltransferase | Glycerol-3-phosphate + fa3coa -> CoA + 1-isopentadecanoyl-sn-glycerol 3-phosphate | cytosol | 2.3.1.15 | ADVE02_v2_14384 and ADVE02_v2_10432 | -
rxn10217_c0: isopentadecanoyl-1-acylglycerol-3-phosphate O-acyltransferase | fa3coa + 1-isopentadecanoyl-sn-glycerol 3-phosphate -> CoA + H+ + 1,2-diisopentadecanoyl-sn-glycerol 3-phosphate | cytosol | 2.3.1.51 | ADVE02_v2_10240 and ADVE02_v2_13042 | -
rxn10223_c0: isopentadecanoyl-phosphatidate cytidylyltransferase | CTP + 1,2-diisopentadecanoyl-sn-glycerol 3-phosphate <-> PPi + H+ + CDP-1,2-diisopentadecanoylglycerol | cytosol | 2.7.7.41 | ADVE02_v2_13501 and ADVE02_v2_10560 | -
rxn10262_c0: isopentadecanoyl-CDPdiacylglycerol:sn-glycerol-3-phosphate 3-phosphatidyltransferase | Glycerol-3-phosphate + CDP-1,2-diisopentadecanoylglycerol <-> CMP + Diisopentadecanoylphosphatidylglycerophosphate | cytosol | 2.7.8.5 | ADVE02_v2_10059 and ADVE02_v2_14390 | -
rxn10229_c0: isopentadecanoyl-CDPdiacylglycerol-serine O-phosphatidyltransferase | L-Serine + CDP-1,2-diisopentadecanoylglycerol -> CMP + 2 H+ + Diisopentadecanoylphosphatidylserine | cytosol | 2.7.8.8 | ADVE02_v2_14465 | -
rxn10235_c0: isopentadecanoyl-phosphatidylserine decarboxylase | 2 H+ + Diisopentadecanoylphosphatidylserine <-> CO2 + Diisopentadecanoylphosphatidylethanolamine | cytosol | 4.1.1.65 | ADVE02_v2_14466 | -
rxn05358_c0: 2-methylbutanoyl-CoA:[acyl-carrier-protein] transferase | 2-Methylbutyryl-CoA + ACP <-> CoA + H+ + 2-methylbutyryl-ACP | cytosol | 2.3.1.0 | ADVE02_v2_11404 and ADVE02_v2_30102 and ADVE02_v2_20093 and ADVE02_v2_20096 and ADVE02_v2_30103 and ADVE02_v2_20094 and ADVE02_v2_30104 and ADVE02_v2_20095 and ADVE02_v2_20091 and ADVE02_v2_20097 and ADVE02_v2_30101 and ADVE02_v2_20076 | -
rxn05359_c0: 4-methyl-3-oxo-hexanoyl-ACP:malonyl-[acyl-carrier-protein] C-acyltransferase (decarboxylating) | Malonyl-acyl-carrierprotein- + 2-methylbutyryl-ACP -> CO2 + ACP + 4-methyl-3-oxo-hexanoyl-ACP | cytosol | 2.3.1.0 | ADVE02_v2_11830 and ADVE02_v2_11449 and ADVE02_v2_14383 and ADVE02_v2_12711 and ADVE02_v2_11400 and ADVE02_v2_30095 | -
rxn05408_c0: 2-methylpropionyl-CoA:[acyl-carrier-protein] transferase | Isobutyryl-CoA + ACP <-> CoA + H+ + isobutyryl-ACP | cytosol | 2.3.1.0 | ADVE02_v2_11404 and ADVE02_v2_30102 and ADVE02_v2_20093 and ADVE02_v2_20096 and ADVE02_v2_30103 and ADVE02_v2_20094 and ADVE02_v2_20091 and ADVE02_v2_30104 and ADVE02_v2_20097 and ADVE02_v2_30101 and ADVE02_v2_20095 and ADVE02_v2_20076 | -
rxn05409_c0: 2-methylpropionyl-ACP:malonyl-[acyl-carrier-protein] C-acyltransferase (decarboxylating) | Malonyl-acyl-carrierprotein- + isobutyryl-ACP -> CO2 + ACP + 4-methyl-3-oxo-pentanoyl-ACP | cytosol | 2.3.1.0 | ADVE02_v2_11830 and ADVE02_v2_11449 and ADVE02_v2_14383 and ADVE02_v2_12711 and ADVE02_v2_11400 and ADVE02_v2_30095 | -
rxn05452_c0: 14-methyl-hexa-decanoyl-ACP:[acyl-carrier-protein] transferase | CoA + 2 H+ + 14-methyl-hexa-decanoyl-ACP <-> fa12coa + ACP | cytosol | 2.3.1.0 | ADVE02_v2_11404 and ADVE02_v2_30102 and ADVE02_v2_20093 and ADVE02_v2_20096 and ADVE02_v2_30103 and ADVE02_v2_20094 and ADVE02_v2_30104 and ADVE02_v2_20095 and ADVE02_v2_20091 and ADVE02_v2_20097 and ADVE02_v2_30101 and ADVE02_v2_20076 | -
rxn10215_c0: anteisoheptadecanoyl-1-acylglycerol-3-phosphate O-acyltransferase | fa12coa + 1-anteisoheptadecanoyl-sn-glycerol 3-phosphate -> CoA + H+ + 1,2-dianteisoheptadecanoyl-sn-glycerol 3-phosphate | cytosol | 2.3.1.51 | ADVE02_v2_10240 and ADVE02_v2_13042 | -
rxn10221_c0: anteisoheptadecanoyl-phosphatidate cytidylyltransferase | CTP + 1,2-dianteisoheptadecanoyl-sn-glycerol 3-phosphate <-> PPi + H+ + CDP-1,2-dianteisoheptadecanoylglycerol | cytosol | 2.7.7.41 | ADVE02_v2_13501 and ADVE02_v2_10560 | -
rxn10227_c0: anteisoheptadecanoyl-CDPdiacylglycerol-serine O-phosphatidyltransferase | L-Serine + CDP-1,2-dianteisoheptadecanoylglycerol -> CMP + 2 H+ + Dianteisoheptadecanoylphosphatidylserine | cytosol | 2.7.8.8 | ADVE02_v2_14465 | -
rxn10233_c0: anteisoheptadecanoyl-phosphatidylserine decarboxylase | 2 H+ + Dianteisoheptadecanoylphosphatidylserine <-> CO2 + Dianteisoheptadecanoylphosphatidylethanolamine | cytosol | 4.1.1.65 | ADVE02_v2_14466 | -
bio1_biomass: GramNegativeBiomass auto biomass | DNA replication + 0.00309647 CoA + 0.00309647 fe3 + 0.211073 L-Threonine + 0.010648 Dianteisoheptadecanoylphosphatidylethanolamine + 0.00309647 Calomide + 0.010648 Isoheptadecanoylcardiolipin (B. subtilis) + 0.184355 L-Proline + 0.00309647 Zn2+ + 0.352233 L-Valine + 0.00309647 FAD + 0.219088 L-Glutamine + 0.00309647 Sulfate + 0.50987 Glycine + 0.241799 L-Isoleucine + 0.285438 L-Lysine + 0.246697 L-Arginine + 0.127801 L-Methionine + 0.0109243 dATP + 0.00309647 Pyridoxal phosphate + 0.0761465 L-Cysteine + 0.219088 L-Glutamate + 0.00309647 Co2+ + 0.00309647 Ca2+ + 0.00309647 GSH + 0.00309647 NADP + 0.375389 L-Leucine + 0.00309647 Riboflavin + 0.135407 GTP + 0.00309647 Tetrahydrofolate + 0.00309647 K+ + 0.00309647 5-Methyltetrahydrofolate + 0.0250106 core oligosaccharide lipid A + 0.00309647 S-Adenosyl-L-methionine + 0.00309647 Heme + 0.0908319 UTP + 0.179456 L-Serine + 0.00309647 Mn2+ + 0.00309647 TPP + 0.00309647 Cl- + RNA transcription + 0.00309647 Siroheme + 0.0211118 dGTP + 0.200831 L-Aspartate + 0.010648 Dianteisoheptadecanoylphosphatidylglycerol + 0.010648 Phosphatidylglycerol dioctadecanoyl + 0.00309647 10-Formyltetrahydrofolate + 0.00309647 Fe2+ + 0.010648 Stearoylcardiolipin (B. subtilis) + 0.00309647 Mg + 0.010648 Diisoheptadecanoylphosphatidylglycerol + 0.00309647 Putrescine + 0.010648 Anteisoheptadecanoylcardiolipin (B. subtilis) + 0.010648 Diisoheptadecanoylphosphatidylethanolamine + 0.200831 L-Asparagine + 0.0109243 TTP + 0.0250106 Bactoprenyl diphosphate + 0.0792636 L-Histidine + 0.00309647 ACP + 0.0841036 CTP + 0.0211118 dCTP + 0.154519 L-Phenylalanine + 0.427934 L-Alanine + 0.120677 L-Tyrosine + 0.00309647 NAD + 0.00309647 Cu2+ + 0.0472019 L-Tryptophan + 0.0250106 Peptidoglycan polymer (n subunits) + Protein biosynthesis + 40.1102 ATP + 0.010648 phosphatidylethanolamine dioctadecanoyl + 35.5403 H2O + 0.00033 H4MPT + 0.00309647 hemeO + 0.00309647 BIOT + 0.00309647 Ubiquinol-8 + 0.00309647 Menaquinol 8 + 0.00309647 2-Demethylmenaquinol 8 + 0.242483 PHB -> Biomass + 0.00309647 apo-ACP + 0.48459 PPi + 40 H+ + 0.0250106 Peptidoglycan polymer (n-1 subunits) + 40 ADP + 39.9969 Phosphate | cytosol | - | - | -
rxn10199_c0: Peptidoglycan subunit synthesis | Undecaprenyl-diphospho-N-acetylmuramoyl--N-acetylglucosamine-L-ala-D-glu-meso-2-6-diaminopimeloyl-D-ala-D-ala + Peptidoglycan polymer (n-1 subunits) <-> Bactoprenyl diphosphate + Peptidoglycan polymer (n subunits) | cytosol | - | ADVE02_v2_12661 and ADVE02_v2_12350 and ADVE02_v2_14310 and ADVE02_v2_11014 | -
rxn10260_c0: anteisoheptadecanoyl-CDPdiacylglycerol:sn-glycerol-3-phosphate 3-phosphatidyltransferase | Glycerol-3-phosphate + CDP-1,2-dianteisoheptadecanoylglycerol <-> CMP + Dianteisoheptadecanoylphosphatidylglycerophosphate | cytosol | 2.7.8.5 | ADVE02_v2_10059 and ADVE02_v2_14390 | -
rxn10266_c0: anteisoheptadecanoyl-Phosphatidylglycerophosphate phosphohydrolase | H2O + Dianteisoheptadecanoylphosphatidylglycerophosphate -> H+ + Phosphate + Dianteisoheptadecanoylphosphatidylglycerol | cytosol | 3.1.3.27 | - | -
rxn10338_c0: anteisoheptadecanoyl-cardiolipin synthase | 2 Dianteisoheptadecanoylphosphatidylglycerol -> Glycerol + Anteisoheptadecanoylcardiolipin (B. subtilis) | cytosol | - | - | -
rxn10206_c0: anteisoheptadecanoyl-glycerol-3-phosphate O-acyltransferase | Glycerol-3-phosphate + fa12coa -> CoA + 1-anteisoheptadecanoyl-sn-glycerol 3-phosphate | cytosol | 2.3.1.15 | ADVE02_v2_14384 and ADVE02_v2_10432 | -
rxn05451_c0: 12-methyl-tetra-decanoyl-ACP:[acyl-carrier-protein] transferase | CoA + 2 H+ + 12-methyl-tetra-decanoyl-ACP <-> fa4coa + ACP | cytosol | 2.3.1.0 | ADVE02_v2_30101 and ADVE02_v2_11404 and ADVE02_v2_30102 and ADVE02_v2_20093 and ADVE02_v2_30103 and ADVE02_v2_20094 and ADVE02_v2_30104 and ADVE02_v2_20095 and ADVE02_v2_20091 and ADVE02_v2_20097 and ADVE02_v2_20096 and ADVE02_v2_20076 | -
rxn10209_c0: anteisopentadecanoyl-glycerol-3-phosphate O-acyltransferase | Glycerol-3-phosphate + fa4coa -> CoA + 1-anteisopentadecanoyl-sn-glycerol 3-phosphate | cytosol | 2.3.1.15 | ADVE02_v2_14384 and ADVE02_v2_10432 | -
rxn10218_c0: anteisopentadecanoyl-1-acylglycerol-3-phosphate O-acyltransferase | fa4coa + 1-anteisopentadecanoyl-sn-glycerol 3-phosphate -> CoA + H+ + 1,2-dianteisopentadecanoyl-sn-glycerol 3-phosphate | cytosol | 2.3.1.51 | ADVE02_v2_10240 and ADVE02_v2_13042 | -
rxn10224_c0: anteisopentadecanoyl-phosphatidate cytidylyltransferase | CTP + 1,2-dianteisopentadecanoyl-sn-glycerol 3-phosphate <-> PPi + H+ + CDP-1,2-dianteisopentadecanoylglycerol | cytosol | 2.7.7.41 | ADVE02_v2_13501 and ADVE02_v2_10560 | -
rxn10230_c0: anteisopentadecanoyl-CDPdiacylglycerol-serine O-phosphatidyltransferase | L-Serine + CDP-1,2-dianteisopentadecanoylglycerol -> CMP + 2 H+ + Dianteisopentadecanoylphosphatidylserine | cytosol | 2.7.8.8 | ADVE02_v2_14465 | -
rxn10236_c0: anteisopentadecanoyl-phosphatidylserine decarboxylase | 2 H+ + Dianteisopentadecanoylphosphatidylserine <-> CO2 + Dianteisopentadecanoylphosphatidylethanolamine | cytosol | 4.1.1.65 | ADVE02_v2_14466 | -
rxn10263_c0: anteisopentadecanoyl-CDPdiacylglycerol:sn-glycerol-3-phosphate 3-phosphatidyltransferase | Glycerol-3-phosphate + CDP-1,2-dianteisopentadecanoylglycerol <-> CMP + Dianteisopentadecanoylphosphatidylglycerophosphate | cytosol | 2.7.8.5 | ADVE02_v2_10059 and ADVE02_v2_14390 | -
rxn05455_c0: 12-methyl-tridecanoyl-ACP:[acyl-carrier-protein] transferase | CoA + 2 H+ + 12-methyl-tridecanoyl-ACP <-> fa1coa + ACP | cytosol | 2.3.1.0 | ADVE02_v2_11404 and ADVE02_v2_30102 and ADVE02_v2_20093 and ADVE02_v2_20096 and ADVE02_v2_30103 and ADVE02_v2_20094 and ADVE02_v2_30104 and ADVE02_v2_20095 and ADVE02_v2_20091 and ADVE02_v2_20097 and ADVE02_v2_30101 and ADVE02_v2_20076 | -
rxn10216_c0: isotetradecanoyl-1-acylglycerol-3-phosphate O-acyltransferase | fa1coa + 1-isotetradecanoyl-sn-glycerol 3-phosphate -> CoA + H+ + 1,2-diisotetradecanoyl-sn-glycerol 3-phosphate | cytosol | 2.3.1.51 | ADVE02_v2_10240 and ADVE02_v2_13042 | -
rxn10222_c0: isotetradecanoyl-phosphatidate cytidylyltransferase | CTP + 1,2-diisotetradecanoyl-sn-glycerol 3-phosphate <-> PPi + H+ + CDP-1,2-diisotetradecanoylglycerol | cytosol | 2.7.7.41 | ADVE02_v2_13501 and ADVE02_v2_10560 | -
rxn10228_c0: isotetradecanoyl-CDPdiacylglycerol-serine O-phosphatidyltransferase | L-Serine + CDP-1,2-diisotetradecanoylglycerol -> CMP + 2 H+ + Diisotetradecanoylphosphatidylserine | cytosol | 2.7.8.8 | ADVE02_v2_14465 | -
rxn10234_c0: isotetradecanoyl-phosphatidylserine decarboxylase | 2 H+ + Diisotetradecanoylphosphatidylserine <-> CO2 + Diisotetradecanoylphosphatidylethanolamine | cytosol | 4.1.1.65 | ADVE02_v2_14466 | -
rxn10261_c0: isotetradecanoyl-CDPdiacylglycerol:sn-glycerol-3-phosphate 3-phosphatidyltransferase | Glycerol-3-phosphate + CDP-1,2-diisotetradecanoylglycerol <-> CMP + Diisotetradecanoylphosphatidylglycerophosphate | cytosol | 2.7.8.5 | ADVE02_v2_10059 and ADVE02_v2_14390 | -
rxn10207_c0: isotetradecanoyl-glycerol-3-phosphate O-acyltransferase | Glycerol-3-phosphate + fa1coa -> CoA + 1-isotetradecanoyl-sn-glycerol 3-phosphate | cytosol | 2.3.1.15 | ADVE02_v2_14384 and ADVE02_v2_10432 | -
rxn05454_c0: 15-methyl-hexa-decanoyl-ACP:[acyl-carrier-protein] transferase | CoA + 2 H+ + 15-methyl-hexa-decanoyl-ACP <-> fa11coa + ACP | cytosol | 2.3.1.0 | ADVE02_v2_30101 and ADVE02_v2_11404 and ADVE02_v2_30102 and ADVE02_v2_20093 and ADVE02_v2_30103 and ADVE02_v2_20094 and ADVE02_v2_20091 and ADVE02_v2_30104 and ADVE02_v2_20097 and ADVE02_v2_20096 and ADVE02_v2_20095 and ADVE02_v2_20076 | -
rxn10205_c0: isoheptadecanoyl-glycerol-3-phosphate O-acyltransferase | Glycerol-3-phosphate + fa11coa -> CoA + 1-isoheptadecanoyl-sn-glycerol 3-phosphate | cytosol | 2.3.1.15 | ADVE02_v2_14384 and ADVE02_v2_10432 | -
rxn10214_c0: isoheptadecanoyl-1-acylglycerol-3-phosphate O-acyltransferase | fa11coa + 1-isoheptadecanoyl-sn-glycerol 3-phosphate -> CoA + H+ + 1,2-diisoheptadecanoyl-sn-glycerol 3-phosphate | cytosol | 2.3.1.51 | ADVE02_v2_10240 and ADVE02_v2_13042 | -
rxn10220_c0: isoheptadecanoyl-phosphatidate cytidylyltransferase | CTP + 1,2-diisoheptadecanoyl-sn-glycerol 3-phosphate <-> PPi + H+ + CDP-1,2-diisoheptadecanoylglycerol | cytosol | 2.7.7.41 | ADVE02_v2_13501 and ADVE02_v2_10560 | -
rxn10226_c0: isoheptadecanoyl-CDPdiacylglycerol-serine O-phosphatidyltransferase | L-Serine + CDP-1,2-diisoheptadecanoylglycerol -> CMP + 2 H+ + Diisoheptadecanoylphosphatidylserine | cytosol | 2.7.8.8 | ADVE02_v2_14465 | -
rxn10232_c0: isoheptadecanoyl-phosphatidylserine decarboxylase | 2 H+ + Diisoheptadecanoylphosphatidylserine <-> CO2 + Diisoheptadecanoylphosphatidylethanolamine | cytosol | 4.1.1.65 | ADVE02_v2_14466 | -
rxn10259_c0: isoheptadecanoyl-CDPdiacylglycerol:sn-glycerol-3-phosphate 3-phosphatidyltransferase | Glycerol-3-phosphate + CDP-1,2-diisoheptadecanoylglycerol <-> CMP + Diisoheptadecanoylphosphatidylglycerophosphate | cytosol | 2.7.8.5 | ADVE02_v2_10059 and ADVE02_v2_14390 | -
rxn10265_c0: isoheptadecanoyl-Phosphatidylglycerophosphate phosphohydrolase | H2O + Diisoheptadecanoylphosphatidylglycerophosphate -> Diisoheptadecanoylphosphatidylglycerol + H+ + Phosphate | cytosol | 3.1.3.27 | - | -
rxn10337_c0: isoheptadecanoyl-cardiolipin synthase | 2 Diisoheptadecanoylphosphatidylglycerol -> Glycerol + Isoheptadecanoylcardiolipin (B. subtilis) | cytosol | - | - | -
rxn05383_c0: 3-methylbutanoyl-CoA:[acyl-carrier-protein] transferase | Isovaleryl-CoA + ACP <-> CoA + H+ + isovaleryl-ACP | cytosol | 2.3.1.0 | ADVE02_v2_30101 and ADVE02_v2_11404 and ADVE02_v2_30102 and ADVE02_v2_20093 and ADVE02_v2_30103 and ADVE02_v2_20094 and ADVE02_v2_30104 and ADVE02_v2_20095 and ADVE02_v2_20091 and ADVE02_v2_20097 and ADVE02_v2_20096 and ADVE02_v2_20076 | -
rxn05384_c0: 3-methylbutanoyl-ACP:malonyl-[acyl-carrier-protein] C-acyltransferase (decarboxylating) | Malonyl-acyl-carrierprotein- + isovaleryl-ACP -> CO2 + ACP + 5-methyl-3-oxo-hexanoyl-ACP | cytosol | 2.3.1.0 | ADVE02_v2_11830 and ADVE02_v2_11449 and ADVE02_v2_14383 and ADVE02_v2_12711 and ADVE02_v2_11400 and ADVE02_v2_30095 | -
rxn05385_c0: 5-methyl-3-oxo-hexanoyl-ACP:NADP+ oxidoreductase | NADPH + H+ + 5-methyl-3-oxo-hexanoyl-ACP <-> NADP + 5-methyl-3-hydroxy-hexanoyl-ACP | cytosol | 1.1.1.0 | ADVE02_v2_20092 and ADVE02_v2_12828 and ADVE02_v2_11402 and ADVE02_v2_12476 | -
rxn05386_c0: 5-methyl-3-hydroxy-hexanoyl-ACP hydro-lyase | 5-methyl-3-hydroxy-hexanoyl-ACP -> 5-methyl-trans-hex-2-enoyl-ACP + H2O | cytosol | 4.2.1.0 | - | -
rxn05439_c0: 5-methyl-trans-hex-2-enoyl-ACP:NAD+ oxidoreductase (A-specific) | NADH + H+ + 5-methyl-trans-hex-2-enoyl-ACP -> NAD + 5-methyl-hexanoyl-ACP | cytosol | 1.3.1.0 | ADVE02_v2_13177 and ADVE02_v2_11585 | -
rxn05388_c0: 5-methyl-hexanoyl-ACP:malonyl-[acyl-carrier-protein] C-acyltransferase (decarboxylating) | Malonyl-acyl-carrierprotein- + 5-methyl-hexanoyl-ACP -> CO2 + ACP + 7-methyl-3-oxo-octanoyl-ACP | cytosol | 2.3.1.0 | ADVE02_v2_11830 and ADVE02_v2_11449 and ADVE02_v2_14383 and ADVE02_v2_12711 and ADVE02_v2_11400 and ADVE02_v2_30095 | -
rxn05389_c0: 7-methyl-3-oxo-octanoyl-ACP:NADP+ oxidoreductase | NADPH + H+ + 7-methyl-3-oxo-octanoyl-ACP <-> NADP + 7-methyl-3-hydroxy-octanoyl-ACP | cytosol | 1.1.1.0 | ADVE02_v2_11402 and ADVE02_v2_20092 and ADVE02_v2_12828 and ADVE02_v2_12476 | -
rxn05390_c0: 7-methyl-3-hydroxy-octanoyl-ACP hydro-lyase | 7-methyl-3-hydroxy-octanoyl-ACP -> 7-methyl-trans-oct-2-enoyl-ACP + H2O | cytosol | 4.2.1.0 | - | -
rxn05440_c0: 7-methyl-trans-oct-2-enoyl-ACP:NAD+ oxidoreductase (A-specific) | NADH + H+ + 7-methyl-trans-oct-2-enoyl-ACP -> NAD + 7-methyl-octanoyl-ACP | cytosol | 1.3.1.0 | ADVE02_v2_13177 and ADVE02_v2_11585 | -
rxn05392_c0: 7-methyl-octanoyl-ACP:malonyl-[acyl-carrier-protein] C-acyltransferase (decarboxylating) | Malonyl-acyl-carrierprotein- + 7-methyl-octanoyl-ACP -> CO2 + ACP + 9-methyl-3-oxo-decanoyl-ACP | cytosol | 2.3.1.0 | ADVE02_v2_11830 and ADVE02_v2_11449 and ADVE02_v2_14383 and ADVE02_v2_12711 and ADVE02_v2_11400 and ADVE02_v2_30095 | -
rxn05393_c0: 9-methyl-3-oxo-decanoyl-ACP:NADP+ oxidoreductase | NADPH + H+ + 9-methyl-3-oxo-decanoyl-ACP <-> NADP + 9-methyl-3-hydroxy-decanoyl-ACP | cytosol | 1.1.1.0 | ADVE02_v2_20092 and ADVE02_v2_12828 and ADVE02_v2_11402 and ADVE02_v2_12476 | -
rxn05394_c0: 9-methyl-3-hydroxy-decanoyl-ACP hydro-lyase | 9-methyl-3-hydroxy-decanoyl-ACP -> 9-methyl-trans-dec-2-enoyl-ACP + H2O | cytosol | 4.2.1.0 | - | -
rxn05441_c0: 9-methyl-trans-dec-2-enoyl-ACP:NAD+ oxidoreductase (A-specific) | NADH + H+ + 9-methyl-trans-dec-2-enoyl-ACP -> NAD + 9-methyl-decanoyl-ACP | cytosol | 1.3.1.0 | ADVE02_v2_13177 and ADVE02_v2_11585 | -
rxn05396_c0: 9-methyl-decanoyl-ACP:malonyl-[acyl-carrier-protein] C-acyltransferase (decarboxylating) | Malonyl-acyl-carrierprotein- + 9-methyl-decanoyl-ACP -> CO2 + ACP + 11-methyl-3-oxo-dodecanoyl-ACP | cytosol | 2.3.1.0 | ADVE02_v2_11830 and ADVE02_v2_11449 and ADVE02_v2_14383 and ADVE02_v2_12711 and ADVE02_v2_11400 and ADVE02_v2_30095 | -
rxn05397_c0: 11-methyl-3-oxo-dodecanoyl-ACP:NADP+ oxidoreductase | NADPH + H+ + 11-methyl-3-oxo-dodecanoyl-ACP <-> NADP + 11-methyl-3-hydroxy-dodecanoyl-ACP | cytosol | 1.1.1.0 | ADVE02_v2_20092 and ADVE02_v2_12828 and ADVE02_v2_11402 and ADVE02_v2_12476 | -
rxn05398_c0: 11-methyl-3-hydroxy-dodecanoyl-ACP hydro-lyase | 11-methyl-3-hydroxy-dodecanoyl-ACP -> H2O + 11-methyl-trans-dodec-2-enoyl-ACP | cytosol | 4.2.1.0 | - | -
rxn05442_c0: 11-methyl-trans-dodec-2-enoyl-ACP:NAD+ oxidoreductase (A-specific) | NADH + H+ + 11-methyl-trans-dodec-2-enoyl-ACP -> NAD + 11-methyl-dodecanoyl-ACP | cytosol | 1.3.1.0 | ADVE02_v2_13177 and ADVE02_v2_11585 | -
rxn05400_c0: 11-methyl-dodecanoyl-ACP:malonyl-[acyl-carrier-protein] C-acyltransferase (decarboxylating) | Malonyl-acyl-carrierprotein- + 11-methyl-dodecanoyl-ACP -> CO2 + ACP + 13-methyl-3-oxo-tetra-decanoyl-ACP | cytosol | 2.3.1.0 | ADVE02_v2_11830 and ADVE02_v2_11449 and ADVE02_v2_14383 and ADVE02_v2_12711 and ADVE02_v2_11400 and ADVE02_v2_30095 | -
rxn05401_c0: 13-methyl-3-oxo-tetra-decanoyl-ACP:NADP+ oxidoreductase | NADPH + H+ + 13-methyl-3-oxo-tetra-decanoyl-ACP <-> NADP + 13-methyl-3-hydroxy-tetra-decanoyl-ACP | cytosol | 1.1.1.0 | ADVE02_v2_20092 and ADVE02_v2_12828 and ADVE02_v2_11402 and ADVE02_v2_12476 | -
rxn05402_c0: 13-methyl-3-hydroxy-tetra-decanoyl-ACP hydro-lyase | 13-methyl-3-hydroxy-tetra-decanoyl-ACP -> 13-methyl-trans-tetra-dec-2-enoyl-ACP + H2O | cytosol | 4.2.1.0 | - | -
rxn05443_c0: 13-methyl-trans-tetra-dec-2-enoyl-ACP:NAD+ oxidoreductase (A-specific) | NADH + H+ + 13-methyl-trans-tetra-dec-2-enoyl-ACP -> NAD + 13-methyl-tetra-decanoyl-ACP | cytosol | 1.3.1.0 | ADVE02_v2_13177 and ADVE02_v2_11585 | -